Carbon fixation in photosynthetic organisms in Lachnospiraceae bacterium 3_1_57FAA_CT1
Subsystem of 658086.0 (lanl/friendlyNets), a genome-scale metabolic model of Lachnospiraceae bacterium 3_1_57FAA_CT1. It holds 3 reactions and 12 genes.
The model file names no subsystems; reactions are grouped by the subsystem or pathway that their identifiers have in BiGG, VMH, KEGG or MetaCyc, so a group may be only a fragment of its pathway.

reaction | equation | compartment | EC | gene rule | PMID
Sedoheptulose 1,7-bisphosphate D-glyceraldehyde-3-phosphate-lyase | Sedoheptulose 1,7-bisphosphate <=> D-Erythrose4-phosphate + Glycerone-phosphate | cytosol | 4.1.2.-, 4.1.2.13 | EGN40994.1 or EGN40594.1 or EGN42115.1 or EGN39003.1 or EGN42444.1 or EGN35325.1 | -
D-Fructose 6-phosphate:D-glyceraldehyde-3-phosphate glycolaldehyde transferase | D-fructose-6-phosphate + Glyceraldehyde3-phosphate <=> D-Xylulose5-phosphate + D-Erythrose4-phosphate | cytosol | 2.2.1.1 | EGN32856.1 or EGN34867.1 or EGN34194.1 or EGN34195.1 or EGN34868.1 or EGN32857.1 | -
D-fructose-6-phosphate D-erythrose-4-phosphate-lyase (adding phosphate, acetyl-phosphate-forming) | Phosphate + 6-O-phosphonato-beta-D-fructofuranose => H2O + Acetylphosphate + D-Erythrose4-phosphate | cytosol | 4.1.2.22 | - | -

Genes: EGN40994.1, EGN40594.1, EGN42115.1, EGN39003.1, EGN42444.1, EGN35325.1, EGN32856.1, EGN34867.1, EGN34194.1, EGN34195.1, EGN34868.1, EGN32857.1